One subsystem of miBC2022_Adlercreutzia_agrestimuris_DSM109821-draft (thh32/MiMiC2), a genome-scale metabolic model of an organism or community that the file does not name: 7 reactions and 1 gene.

- H2O + L-Cysteine => Pyruvate + H+ + NH3 + H2S in the cytosol. L-Cysteine hydrogen-sulfide-lyase (deaminating; pyruvate-forming) (EC 4.4.1.13, 4.4.1.6, 4.4.1.8), encoded by NODE_1_length_816679_cov_539.332728_178291_177056.
- H2O + L-Cystine <=> Pyruvate + NH3 + Thiocysteine in the cytosol. L-Cystine L-Cysteine-lyase (deaminating) (EC 4.4.1.13, 4.4.1.6, 4.4.1.8), encoded by NODE_1_length_816679_cov_539.332728_178291_177056.
- H2O + Cystathionine => Pyruvate + NH3 + Homocysteine in the cytosol. Cystathionine L-homocysteine-lyase (deaminating) (EC 4.4.1.13, 4.4.1.6, 4.4.1.8), encoded by NODE_1_length_816679_cov_539.332728_178291_177056.
- H2O + Selenocystathionine => Pyruvate + NH3 + Selenohomocysteine in the cytosol. Selenocystathionine L-homocysteine-lyase (deaminating) (EC 4.4.1.13, 4.4.1.6, 4.4.1.8), encoded by NODE_1_length_816679_cov_539.332728_178291_177056.
- H+ + H2O + S-Alkyl-L-cysteine => Pyruvate + NH3 + Alkyl thiol in the cytosol. S-Alkyl-L-cysteine alkylthiol-lyase (deaminating) (EC 4.4.1.13, 4.4.1.6, 4.4.1.8), encoded by NODE_1_length_816679_cov_539.332728_178291_177056.
- H+ + H2O + S-Aryl-L-cysteine => Pyruvate + NH3 + RSH in the cytosol. RS-CH2-CH(NH3+)COO- thiol-lyase (deaminating) (EC 4.4.1.13, 4.4.1.6, 4.4.1.8), encoded by NODE_1_length_816679_cov_539.332728_178291_177056.
- H2O + (2R)-2-azaniumyl-4-{[(2R)-2-azaniumyl-2-carboxylatoethyl]sulfanyl}butanoate => Pyruvate + NH3 + Homocysteine in the cytosol. L-cystathionine L-homocysteine-lyase (deaminating; pyruvate-forming) (EC 4.4.1.13, 4.4.1.6, 4.4.1.8), encoded by NODE_1_length_816679_cov_539.332728_178291_177056.

Subsystem: glucosinolate biosynthesis from pentahomomethionine